L_lactis_3A (DriesClose/Validation-PaRMMoSaHN): pyruvate decarboxylation to acetyl CoA
Organism: an organism or community that the file does not name
11 reactions and 9 genes.

1. pyruvate:NAD+ 2-oxidoreductase (CoA-acetylating), EC 1.8.1.4, 1.6.4.3
   Pyruvate + NAD + CoA -> CO2 + NADH + Acetyl-CoA  (cytosol)
   Genes: (EABAIN_00235 and EABAIN_00240) or EABAIN_00225 or EABAIN_00230 or EABAIN_11385
   KEGG R00209; MetaNetX MNXR102425

2. acetyl-CoA:enzyme N6-(dihydrolipoyl)lysine S-acetyltransferase, EC 2.3.1.12
   Acetyl-CoA + Dihydrolipoamide <-> CoA + S-Acetyldihydrolipoamide  (cytosol)
   Genes: EABAIN_00230
   MetaNetX MNXR102430

3. 2-(alpha-Hydroxyethyl)thiamine diphosphate:lipoamide, EC 1.2.4.1
   2-Hydroxyethyl-ThPP + Lipoamide <-> TPP + S-Acetyldihydrolipoamide  (cytosol)
   Genes: EABAIN_00235 and EABAIN_00240

4. pyruvate:thiamin diphosphate acetaldehydetransferase (decarboxylating), EC 2.2.1.6, 4.1.3.18
   H+ + Pyruvate + TPP -> CO2 + 2-Hydroxyethyl-ThPP  (cytosol)
   Genes: EABAIN_00235 and (EABAIN_00240 or EABAIN_06480) and (EABAIN_06315 or EABAIN_06475 or EABAIN_11345)
   KEGG R00014; MetaNetX MNXR102428

5. glycine synthase, EC 1.8.1.4, 1.6.4.3
   NAD + Glycine + Tetrahydrofolate -> CO2 + NADH + NH3 + 5-10-Methylenetetrahydrofolate  (cytosol)
   Genes: EABAIN_00225 or EABAIN_11385
   KEGG R01221; MetaNetX MNXR100330

6. Dihydrolipoamide:NAD+ oxidoreductase, EC 1.8.1.4, 1.6.4.3
   NAD + Dihydrolipoamide <-> H+ + NADH + Lipoamide  (cytosol)
   Genes: EABAIN_00225 or EABAIN_11385
   KEGG R01698; MetaNetX MNXR100066

7. pyruvate:[dihydrolipoyllysine-residue acetyltransferase]-lipoyllysine 2-oxidoreductase (decarboxylating, acceptor-acetylating), EC 1.2.4.1
   H+ + Pyruvate + Lipoamide -> CO2 + S-Acetyldihydrolipoamide  (cytosol)
   Genes: EABAIN_00235 and EABAIN_00240

8. 2-oxoadipate dehydrogenase complex, EC 1.8.1.4, 1.6.4.3
   H+ + NAD + CoA + 2-Oxoadipate -> CO2 + NADH + Glutaryl-CoA  (cytosol)
   Genes: EABAIN_00225 or EABAIN_00230 or EABAIN_11385
   KEGG R01933; MetaNetX MNXR94818

9. dihydrolipoylprotein:NAD+ oxidoreductase, EC 1.8.1.4, 1.6.4.3
   NAD + Dihydrolipolprotein <-> H+ + NADH + Lipoylprotein  (cytosol)
   Genes: EABAIN_00225 or EABAIN_11385
   KEGG R03815; MetaNetX MNXR100069

10. 2-Oxoglutarate dehydrogenase complex, EC 1.8.1.4, 1.6.4.3
   NAD + 2-Oxoglutarate + CoA -> CO2 + NADH + Succinyl-CoA  (cytosol)
   Genes: EABAIN_00225 or EABAIN_00230 or EABAIN_11385
   KEGG R08549; MetaNetX MNXR95655

11. enzyme N6-(dihydrolipoyl)lysine:NAD+ oxidoreductase, EC 1.8.1.4, 1.6.4.3
   NAD + Dihydrolipoamide-E <-> H+ + NADH + Enzyme N6-(lipoyl)lysine  (cytosol)
   Genes: EABAIN_00225 or EABAIN_11385

Genes: EABAIN_00235, EABAIN_00240, EABAIN_06480, EABAIN_06315, EABAIN_06475, EABAIN_11345, EABAIN_00225, EABAIN_00230, EABAIN_11385